Heavy Metal Tolerance in an organism or community that the file does not name
Subsystem of SRR9222002.asm1 (Gibbons-Lab/2021_microbiome_course_data), a genome-scale metabolic model of an organism or community that the file does not name. It holds 4 reactions and 3 genes.
The model file names no subsystems; reactions are grouped by the subsystem or pathway that their identifiers have in BiGG, VMH, KEGG or MetaCyc, so a group may be only a fragment of its pathway.

1. Cadmium  Cd2  transport out via proton antiport  cytosolexternal
   Cadmium [cytosol] + H+ [periplasm] => Cadmium [extracellular space] + H+ [cytosol]
   Genes: k141_20_103 and k141_69_54

2. Cadmium  Cd2  transport out via proton antiport  periplasmexternal
   Cadmium [periplasm] + H+ [periplasm] => Cadmium [extracellular space] + H+ [cytosol]
   Genes: k141_20_103 and k141_69_54

3. Zinc  Zn2  transport out via proton antiport  cytosolexternal
   H+ [periplasm] + Zinc [cytosol] => H+ [cytosol] + Zinc [extracellular space]
   Genes: (k141_20_103 and k141_31_54) or (k141_20_103 and k141_69_54)

4. Zinc  Zn2  transport out via proton antiport  periplasmexternal
   H+ [periplasm] + Zinc [periplasm] => H+ [cytosol] + Zinc [extracellular space]
   Genes: (k141_20_103 and k141_31_54) or (k141_20_103 and k141_69_54)